Pathway: Biosynthesis of amino acids - Pararhodospirillum photometricum
KEGG pathway rpm01230
Organism: Pararhodospirillum photometricum (Prokaryotes > Bacteria > Alphaproteobacteria > Pararhodospirillum)
Projected from a reference pathway through KEGG orthologs, so not all of it need apply to this organism.
Only part of this genome's gene assignments is listed here.
Class: Pathway map

## Valine/isoleucine biosynthesis, pyruvate => valine / 2-oxobutanoate => isoleucine (module M00019, complete in this genome)
(1) Pyruvate => (S)-2-Acetolactate. (S)-2-Acetolactate + CO2 <=> 2 Pyruvate (R00226, EC 2.2.1.6). Catalysed by acetolactate synthase I/II/III large subunit: RSPPHO_00840, RSPPHO_01278; acetolactate synthase I/III small subunit: RSPPHO_01279.
(2) (S)-2-Acetolactate <=> 3-Hydroxy-3-methyl-2-oxobutanoic acid (R05071, EC 1.1.1.86). Catalysed by ketol-acid reductoisomerase: ilvC (RSPPHO_01280).
(3) 3-Hydroxy-3-methyl-2-oxobutanoic acid => (R)-2,3-Dihydroxy-3-methylbutanoate. (R)-2,3-Dihydroxy-3-methylbutanoate + NADP+ <=> 3-Hydroxy-3-methyl-2-oxobutanoic acid + NADPH + H+ (R04440, EC 1.1.1.86). Catalysed by ketol-acid reductoisomerase: ilvC.
Alternative to steps 2-3: (S)-2-Acetolactate => (R)-2,3-Dihydroxy-3-methylbutanoate. (R)-2,3-Dihydroxy-3-methylbutanoate + NADP+ <=> (S)-2-Acetolactate + NADPH + H+ (R04439, EC 1.1.1.86). Catalysed by ketol-acid reductoisomerase: ilvC.
(4) (R)-2,3-Dihydroxy-3-methylbutanoate => 3-Methyl-2-oxobutanoic acid. (R)-2,3-Dihydroxy-3-methylbutanoate <=> 3-Methyl-2-oxobutanoic acid + H2O (R04441, EC 4.2.1.9). Catalysed by dihydroxy-acid dehydratase: ilvD (RSPPHO_02690).
(5) 3-Methyl-2-oxobutanoic acid <=> L-Valine. L-Valine + 2-Oxoglutarate <=> 3-Methyl-2-oxobutanoic acid + L-Glutamate (R01214, EC 2.6.1.42). Catalysed by branched-chain amino acid aminotransferase: RSPPHO_00760, RSPPHO_02087.
(6) New starting compound: 2-Oxobutanoate => (S)-2-Aceto-2-hydroxybutanoate. Pyruvate + 2-Oxobutanoate <=> (S)-2-Aceto-2-hydroxybutanoate + CO2 (R08648, EC 2.2.1.6). Catalysed by acetolactate synthase I/II/III large subunit: RSPPHO_00840, RSPPHO_01278; acetolactate synthase I/III small subunit: RSPPHO_01279.
(7) (S)-2-Aceto-2-hydroxybutanoate <=> (R)-3-Hydroxy-3-methyl-2-oxopentanoate (R05069, EC 1.1.1.86). Catalysed by ketol-acid reductoisomerase: ilvC.
(8) (R)-3-Hydroxy-3-methyl-2-oxopentanoate => (R)-2,3-Dihydroxy-3-methylpentanoate. (R)-2,3-Dihydroxy-3-methylpentanoate + NADP+ <=> (R)-3-Hydroxy-3-methyl-2-oxopentanoate + NADPH + H+ (R05068, EC 1.1.1.86). Catalysed by ketol-acid reductoisomerase: ilvC.
(9) (R)-2,3-Dihydroxy-3-methylpentanoate => (S)-3-Methyl-2-oxopentanoic acid. (R)-2,3-Dihydroxy-3-methylpentanoate <=> (S)-3-Methyl-2-oxopentanoic acid + H2O (R05070, EC 4.2.1.9). Catalysed by dihydroxy-acid dehydratase: ilvD.
(10) (S)-3-Methyl-2-oxopentanoic acid <=> L-Isoleucine. L-Isoleucine + 2-Oxoglutarate <=> (S)-3-Methyl-2-oxopentanoic acid + L-Glutamate (R02199, EC 2.6.1.42). Catalysed by branched-chain amino acid aminotransferase: RSPPHO_00760, RSPPHO_02087.

## Lysine biosynthesis, succinyl-DAP pathway, aspartate => lysine (module M00016, complete in this genome)
(1) L-Aspartate => 4-Phospho-L-aspartate. ATP + L-Aspartate <=> ADP + 4-Phospho-L-aspartate (R00480, EC 2.7.2.4). Catalysed by aspartate kinase: RSPPHO_00219.
(2) 4-Phospho-L-aspartate => L-Aspartate 4-semialdehyde. L-Aspartate 4-semialdehyde + Orthophosphate + NADP+ <=> 4-Phospho-L-aspartate + NADPH + H+ (R02291, EC 1.2.1.11). Catalysed by aspartate-semialdehyde dehydrogenase: RSPPHO_02717.
(3) L-Aspartate 4-semialdehyde => (2S,4S)-4-Hydroxy-2,3,4,5-tetrahydrodipicolinate. L-Aspartate 4-semialdehyde + Pyruvate <=> (2S,4S)-4-Hydroxy-2,3,4,5-tetrahydrodipicolinate + H2O (R10147, EC 4.3.3.7). Catalysed by 4-hydroxy-tetrahydrodipicolinate synthase: RSPPHO_00734.
(4) (2S,4S)-4-Hydroxy-2,3,4,5-tetrahydrodipicolinate => 2,3,4,5-Tetrahydrodipicolinate. 2,3,4,5-Tetrahydrodipicolinate + NAD+ + H2O <=> (2S,4S)-4-Hydroxy-2,3,4,5-tetrahydrodipicolinate + NADH + H+ (R04198, EC 1.17.1.8). Catalysed by 4-hydroxy-tetrahydrodipicolinate reductase: RSPPHO_02376. Alternatively: 2,3,4,5-Tetrahydrodipicolinate + NADP+ + H2O <=> (2S,4S)-4-Hydroxy-2,3,4,5-tetrahydrodipicolinate + NADPH + H+ (R04199, EC 1.17.1.8). Catalysed by 4-hydroxy-tetrahydrodipicolinate reductase: RSPPHO_02376.
(5) 2,3,4,5-Tetrahydrodipicolinate => N-Succinyl-2-L-amino-6-oxoheptanedioate. Succinyl-CoA + 2,3,4,5-Tetrahydrodipicolinate + H2O <=> CoA + N-Succinyl-2-L-amino-6-oxoheptanedioate (R04365, EC 2.3.1.117). Catalysed by 2,3,4,5-tetrahydropyridine-2,6-dicarboxylate N-succinyltransferase: dapD (RSPPHO_00847).
(6) N-Succinyl-2-L-amino-6-oxoheptanedioate => N-Succinyl-LL-2,6-diaminoheptanedioate. N-Succinyl-LL-2,6-diaminoheptanedioate + 2-Oxoglutarate <=> N-Succinyl-2-L-amino-6-oxoheptanedioate + L-Glutamate (R04475, EC 2.6.1.17). Catalysed by acetylornithine/N-succinyldiaminopimelate aminotransferase: RSPPHO_03099; N-succinyldiaminopimelate aminotransferase: RSPPHO_03035.
(7) N-Succinyl-LL-2,6-diaminoheptanedioate => LL-2,6-Diaminoheptanedioate. N-Succinyl-LL-2,6-diaminoheptanedioate + H2O <=> Succinate + LL-2,6-Diaminoheptanedioate (R02734, EC 3.5.1.18). Catalysed by succinyl-diaminopimelate desuccinylase: dapE (RSPPHO_00845).
(8) LL-2,6-Diaminoheptanedioate <=> meso-2,6-Diaminoheptanedioate (R02735, EC 5.1.1.7). Catalysed by diaminopimelate epimerase: RSPPHO_01728.
(9) meso-2,6-Diaminoheptanedioate => L-Lysine. meso-2,6-Diaminoheptanedioate <=> L-Lysine + CO2 (R00451, EC 4.1.1.20). Catalysed by diaminopimelate decarboxylase: RSPPHO_01503.

## Methionine biosynthesis, aspartate => homoserine => methionine (module M00017, complete in this genome)
(1) L-Aspartate => 4-Phospho-L-aspartate. Reaction R00480 (RSPPHO_00219), as in step 1 of module M00016.
(2) 4-Phospho-L-aspartate => L-Aspartate 4-semialdehyde. Reaction R02291 (RSPPHO_02717), as in step 2 of module M00016.
(3) L-Aspartate 4-semialdehyde => L-Homoserine. L-Homoserine + NAD+ <=> L-Aspartate 4-semialdehyde + NADH + H+ (R01773, EC 1.1.1.3). Catalysed by homoserine dehydrogenase: RSPPHO_01286. Alternatively: L-Homoserine + NADP+ <=> L-Aspartate 4-semialdehyde + NADPH + H+ (R01775, EC 1.1.1.3). Catalysed by homoserine dehydrogenase: RSPPHO_01286.
(4) L-Homoserine => O-Succinyl-L-homoserine. Succinyl-CoA + L-Homoserine <=> CoA + O-Succinyl-L-homoserine (R01777, EC 2.3.1.46). Catalysed by homoserine O-acetyltransferase/O-succinyltransferase: metX (RSPPHO_01415); homoserine O-succinyltransferase/O-acetyltransferase: RSPPHO_03163.
(5) O-Succinyl-L-homoserine => L-Cystathionine. O-Succinyl-L-homoserine + L-Cysteine <=> L-Cystathionine + Succinate (R03260, EC 2.5.1.48). Catalysed by cystathionine gamma-synthase: RSPPHO_00866.
(6) From the product of step 3: L-Homoserine => O-Phospho-L-homoserine. ATP + L-Homoserine <=> ADP + O-Phospho-L-homoserine (R01771, EC 2.7.1.39). Catalysed by homoserine kinase type II: thrB (RSPPHO_02684).
(7) O-Phospho-L-homoserine => L-Cystathionine. Reaction R13363.
(8) L-Cystathionine => L-Homocysteine. L-Cystathionine + H2O <=> L-Homocysteine + Ammonia + Pyruvate (R01286, EC 4.4.1.13). Catalysed by cysteine-S-conjugate beta-lyase: RSPPHO_00132, metC (RSPPHO_01995).
(9) L-Homocysteine => L-Methionine. 5-Methyltetrahydrofolate + L-Homocysteine <=> Tetrahydrofolate + L-Methionine (R00946, EC 2.1.1.13). Catalysed by 5-methyltetrahydrofolate--homocysteine methyltransferase: RSPPHO_00256.

## Histidine biosynthesis, PRPP => histidine (module M00026, complete in this genome)
(1) 5-Phospho-alpha-D-ribose 1-diphosphate => 1-(5-Phospho-D-ribosyl)-ATP. 1-(5-Phospho-D-ribosyl)-ATP + Diphosphate <=> ATP + 5-Phospho-alpha-D-ribose 1-diphosphate (R01071, EC 2.4.2.17). Catalysed by ATP phosphoribosyltransferase: hisG (RSPPHO_00519); ATP phosphoribosyltransferase regulatory subunit: hisZ (RSPPHO_01871).
(2) 1-(5-Phospho-D-ribosyl)-ATP => Phosphoribosyl-AMP. 1-(5-Phospho-D-ribosyl)-ATP + H2O <=> Phosphoribosyl-AMP + Diphosphate (R04035, EC 3.6.1.31). Catalysed by phosphoribosyl-ATP pyrophosphohydrolase: hisE (RSPPHO_01064).
(3) Phosphoribosyl-AMP => 5-(5-Phospho-D-ribosylaminoformimino)-1-(5-phosphoribosyl)-imidazole-4-carboxamide. Phosphoribosyl-AMP + H2O <=> 5-(5-Phospho-D-ribosylaminoformimino)-1-(5-phosphoribosyl)-imidazole-4-carboxamide (R04037, EC 3.5.4.19). Catalysed by phosphoribosyl-AMP cyclohydrolase: hisI (RSPPHO_00133).
(4) 5-(5-Phospho-D-ribosylaminoformimino)-1-(5-phosphoribosyl)-imidazole-4-carboxamide <=> N-(5'-Phospho-D-1'-ribulosylformimino)-5-amino-1-(5''-phospho-D-ribosyl)-4-imidazolecarboxamide (R04640, EC 5.3.1.16). Catalysed by phosphoribosylformimino-5-aminoimidazole carboxamide ribotide isomerase: hisA (RSPPHO_01062).
(5) N-(5'-Phospho-D-1'-ribulosylformimino)-5-amino-1-(5''-phospho-D-ribosyl)-4-imidazolecarboxamide => D-erythro-1-(Imidazol-4-yl)glycerol 3-phosphate. N-(5'-Phospho-D-1'-ribulosylformimino)-5-amino-1-(5''-phospho-D-ribosyl)-4-imidazolecarboxamide + L-Glutamine <=> D-erythro-1-(Imidazol-4-yl)glycerol 3-phosphate + 1-(5'-Phosphoribosyl)-5-amino-4-imidazolecarboxamide + L-Glutamate (R04558, EC 4.3.2.10). Catalysed by imidazole glycerol-phosphate synthase subunit HisF: hisF (RSPPHO_01063); imidazole glycerol-phosphate synthase subunit HisH: hisH (RSPPHO_01061).
(6) D-erythro-1-(Imidazol-4-yl)glycerol 3-phosphate => 3-(Imidazol-4-yl)-2-oxopropyl phosphate. D-erythro-1-(Imidazol-4-yl)glycerol 3-phosphate <=> 3-(Imidazol-4-yl)-2-oxopropyl phosphate + H2O (R03457, EC 4.2.1.19). Catalysed by imidazoleglycerol-phosphate dehydratase: hisB (RSPPHO_01060).
(7) 3-(Imidazol-4-yl)-2-oxopropyl phosphate => L-Histidinol phosphate. L-Histidinol phosphate + 2-Oxoglutarate <=> 3-(Imidazol-4-yl)-2-oxopropyl phosphate + L-Glutamate (R03243, EC 2.6.1.9). Catalysed by histidinol-phosphate aminotransferase: hisC (RSPPHO_02633).
(8) L-Histidinol phosphate => L-Histidinol. L-Histidinol phosphate + H2O <=> L-Histidinol + Orthophosphate (R03013, EC 3.1.3.15). Catalysed by histidinol-phosphatase: RSPPHO_01506.
(9) L-Histidinol => L-Histidinal. L-Histidinol + NAD+ <=> L-Histidinal + NADH + H+ (R03012, EC 1.1.1.23). Catalysed by histidinol dehydrogenase: hisD (RSPPHO_00520).
(10) L-Histidinal => L-Histidine. L-Histidinal + H2O + NAD+ <=> L-Histidine + NADH + H+ (R01163, EC 1.1.1.23). Catalysed by histidinol dehydrogenase: hisD.

## Tryptophan biosynthesis, chorismate => tryptophan (module M00023, complete in this genome)
(1) Chorismate => Anthranilate. Chorismate + Ammonia <=> Anthranilate + Pyruvate + H2O (R00985, EC 4.1.3.27). Catalysed by anthranilate synthase component I: RSPPHO_01265; anthranilate synthase component II: RSPPHO_00544. Alternatively: Chorismate + L-Glutamine <=> Anthranilate + Pyruvate + L-Glutamate (R00986, EC 4.1.3.27). Catalysed by anthranilate synthase component I: RSPPHO_01265; anthranilate synthase component II: RSPPHO_00544.
(2) Anthranilate => N-(5-Phospho-D-ribosyl)anthranilate. N-(5-Phospho-D-ribosyl)anthranilate + Diphosphate <=> Anthranilate + 5-Phospho-alpha-D-ribose 1-diphosphate (R01073, EC 2.4.2.18). Catalysed by anthranilate phosphoribosyltransferase: trpD (RSPPHO_00543).
(3) N-(5-Phospho-D-ribosyl)anthranilate <=> 1-(2-Carboxyphenylamino)-1-deoxy-D-ribulose 5-phosphate (R03509, EC 5.3.1.24). Catalysed by phosphoribosylanthranilate isomerase: trpF (RSPPHO_00303).
(4) 1-(2-Carboxyphenylamino)-1-deoxy-D-ribulose 5-phosphate => Indoleglycerol phosphate. 1-(2-Carboxyphenylamino)-1-deoxy-D-ribulose 5-phosphate <=> Indoleglycerol phosphate + CO2 + H2O (R03508, EC 4.1.1.48). Catalysed by indole-3-glycerol phosphate synthase: trpC (RSPPHO_00542).
(5) Indoleglycerol phosphate => L-Tryptophan. L-Serine + Indoleglycerol phosphate <=> L-Tryptophan + D-Glyceraldehyde 3-phosphate + H2O (R02722, EC 4.2.1.20). Catalysed by tryptophan synthase alpha chain: RSPPHO_02672; tryptophan synthase beta chain: RSPPHO_02671; tryptophan synthase beta chain: RSPPHO_01933.

## Glycolysis, core module involving three-carbon compounds (module M00002, complete in this genome)
(1) Glycerone phosphate <=> D-Glyceraldehyde 3-phosphate. D-Glyceraldehyde 3-phosphate <=> Glycerone phosphate (R01015, EC 5.3.1.1). Catalysed by triosephosphate isomerase (TIM): RSPPHO_00622.
(2) D-Glyceraldehyde 3-phosphate <=> 3-Phospho-D-glyceroyl phosphate. D-Glyceraldehyde 3-phosphate + Orthophosphate + NAD+ <=> 3-Phospho-D-glyceroyl phosphate + NADH + H+ (R01061, EC 1.2.1.12). Catalysed by glyceraldehyde 3-phosphate dehydrogenase (phosphorylating): RSPPHO_00979.
(3) 3-Phospho-D-glyceroyl phosphate <=> 3-Phospho-D-glycerate. ATP + 3-Phospho-D-glycerate <=> ADP + 3-Phospho-D-glyceroyl phosphate (R01512, EC 2.7.2.3). Catalysed by phosphoglycerate kinase: RSPPHO_00980.
(4) 3-Phospho-D-glycerate <=> 2-Phospho-D-glycerate. 2-Phospho-D-glycerate <=> 3-Phospho-D-glycerate (R01518, EC 5.4.2.12). Catalysed by 2,3-bisphosphoglycerate-independent phosphoglycerate mutase: RSPPHO_02063.
(5) 2-Phospho-D-glycerate <=> Phosphoenolpyruvate. 2-Phospho-D-glycerate <=> Phosphoenolpyruvate + H2O (R00658, EC 4.2.1.11). Catalysed by enolase 1/2/3: eno (RSPPHO_00618).
(6) Phosphoenolpyruvate => Pyruvate. ATP + Pyruvate <=> ADP + Phosphoenolpyruvate (R00200, EC 2.7.1.40). Catalysed by pyruvate kinase: RSPPHO_01330.

## Ornithine biosynthesis, glutamate => ornithine (module M00028, complete in this genome)
(1) L-Glutamate => N-Acetyl-L-glutamate. Acetyl-CoA + L-Glutamate <=> CoA + N-Acetyl-L-glutamate (R00259, EC 2.3.1.1). Catalysed by glutamate N-acetyltransferase / amino-acid N-acetyltransferase: RSPPHO_00411.
(2) N-Acetyl-L-glutamate => N-Acetyl-L-glutamate 5-phosphate. ATP + N-Acetyl-L-glutamate <=> ADP + N-Acetyl-L-glutamate 5-phosphate (R02649, EC 2.7.2.8). Catalysed by acetylglutamate kinase: argB (RSPPHO_01812).
(3) N-Acetyl-L-glutamate 5-phosphate => N-Acetyl-L-glutamate 5-semialdehyde. N-Acetyl-L-glutamate 5-semialdehyde + Orthophosphate + NADP+ <=> N-Acetyl-L-glutamate 5-phosphate + NADPH + H+ (R03443, EC 1.2.1.38). Catalysed by N-acetyl-gamma-glutamyl-phosphate reductase: argC (RSPPHO_02136).
(4) N-Acetyl-L-glutamate 5-semialdehyde => N-Acetylornithine. N-Acetylornithine + 2-Oxoglutarate <=> N-Acetyl-L-glutamate 5-semialdehyde + L-Glutamate (R02283, EC 2.6.1.11). Catalysed by acetylornithine/N-succinyldiaminopimelate aminotransferase: RSPPHO_03099.
(5) N-Acetylornithine => L-Ornithine. N-Acetylornithine + L-Glutamate <=> L-Ornithine + N-Acetyl-L-glutamate (R02282, EC 2.3.1.35). Catalysed by glutamate N-acetyltransferase / amino-acid N-acetyltransferase: RSPPHO_00411.

## Pentose phosphate pathway, non-oxidative phase, fructose-6P => ribose-5P (module M00007, complete in this genome)
(1) D-Fructose 6-phosphate + D-Glyceraldehyde 3-phosphate <=> D-Erythrose 4-phosphate + D-Xylulose 5-phosphate (R01067, EC 2.2.1.1). Catalysed by transketolase: RSPPHO_00246.
(2) D-Erythrose 4-phosphate + D-Fructose 6-phosphate <=> Sedoheptulose 7-phosphate + D-Glyceraldehyde 3-phosphate. Sedoheptulose 7-phosphate + D-Glyceraldehyde 3-phosphate <=> D-Erythrose 4-phosphate + D-Fructose 6-phosphate (R08575, EC 2.2.1.2). Catalysed by transaldolase: tal (RSPPHO_01781).
(3) Sedoheptulose 7-phosphate + D-Glyceraldehyde 3-phosphate <=> D-Ribose 5-phosphate + D-Xylulose 5-phosphate (R01641, EC 2.2.1.1). Catalysed by transketolase: RSPPHO_00246.
(4) D-Xylulose 5-phosphate <=> D-Ribulose 5-phosphate. D-Ribulose 5-phosphate <=> D-Xylulose 5-phosphate (R01529, EC 5.1.3.1). Catalysed by ribulose-phosphate 3-epimerase: RSPPHO_00249.
(5) D-Ribulose 5-phosphate <=> D-Ribose 5-phosphate. D-Ribose 5-phosphate <=> D-Ribulose 5-phosphate (R01056, EC 5.3.1.6). Catalysed by ribose 5-phosphate isomerase B: RSPPHO_02037.

## Serine biosynthesis, glycerate-3P => serine (module M00020, complete in this genome)
(1) 3-Phospho-D-glycerate <=> 3-Phosphonooxypyruvate. 3-Phospho-D-glycerate + NAD+ <=> 3-Phosphonooxypyruvate + NADH + H+ (R01513, EC 1.1.1.95). Catalysed by D-3-phosphoglycerate dehydrogenase / 2-oxoglutarate reductase: RSPPHO_00633, serA (RSPPHO_02023).
(2) 3-Phosphonooxypyruvate <=> O-Phospho-L-serine. O-Phospho-L-serine + 2-Oxoglutarate <=> 3-Phosphonooxypyruvate + L-Glutamate (R04173, EC 2.6.1.52). Catalysed by phosphoserine aminotransferase: RSPPHO_02022.
(3) O-Phospho-L-serine => L-Serine. O-Phospho-L-serine + H2O <=> L-Serine + Orthophosphate (R00582, EC 3.1.3.3). Catalysed by phosphoserine phosphatase: RSPPHO_03179.

## Phenylalanine biosynthesis, chorismate => phenylpyruvate => phenylalanine (module M00024, complete in this genome)
(1) Chorismate <=> Prephenate (R01715, EC 5.4.99.5). Catalysed by chorismate mutase: RSPPHO_02773.
(2) Prephenate => Phenylpyruvate. Prephenate <=> Phenylpyruvate + H2O + CO2 (R01373, EC 4.2.1.51). Catalysed by prephenate dehydratase: RSPPHO_00849.
(3) Phenylpyruvate => L-Phenylalanine. L-Phenylalanine + 2-Oxoglutarate <=> Phenylpyruvate + L-Glutamate (R00694, EC 2.6.1.1, 2.6.1.57, 2.6.1.9). Catalysed by aspartate aminotransferase: RSPPHO_01344, RSPPHO_01991; histidinol-phosphate aminotransferase: hisC; aromatic-amino-acid transaminase: RSPPHO_02217.

## Tyrosine biosynthesis, chorismate => arogenate => tyrosine (module M00040, complete in this genome)
(1) Chorismate => Prephenate. Reaction R01715 (RSPPHO_02773), as in step 1 of module M00024.
(2) Prephenate => L-Arogenate. Oxaloacetate + L-Arogenate <=> L-Aspartate + Prephenate (R01731, EC 2.6.1.57). Catalysed by aromatic-amino-acid transaminase: RSPPHO_02217.
(3) L-Arogenate => L-Tyrosine. L-Arogenate + NAD+ <=> L-Tyrosine + CO2 + NADH + H+ (R00732, EC 1.3.1.43). Catalysed by cyclohexadieny/prephenate dehydrogenase: RSPPHO_02634.

## Citrate cycle, first carbon oxidation, oxaloacetate => 2-oxoglutarate (module M00010, complete in this genome)
(1) Oxaloacetate + Acetyl-CoA => Citrate. Citrate + CoA <=> Acetyl-CoA + H2O + Oxaloacetate (R00351, EC 2.3.3.1, 2.3.3.5). Catalysed by citrate synthase: RSPPHO_01184, prpC (RSPPHO_02006).
(2) Citrate => Isocitrate. Citrate <=> cis-Aconitate + H2O (R01325, EC 4.2.1.3). Catalysed by aconitate hydratase: RSPPHO_02503, RSPPHO_02504. Then: Isocitrate <=> cis-Aconitate + H2O (R01900, EC 4.2.1.3). Catalysed by aconitate hydratase: RSPPHO_02503, RSPPHO_02504. Alternatively: Citrate <=> Isocitrate (R01324, EC 4.2.1.3). Catalysed by aconitate hydratase: RSPPHO_02503, RSPPHO_02504.
(3) Isocitrate => 2-Oxoglutarate. Isocitrate + NADP+ <=> Oxalosuccinate + NADPH + H+ (R01899, EC 1.1.1.42). Catalysed by isocitrate dehydrogenase: RSPPHO_01017. Then: Oxalosuccinate <=> 2-Oxoglutarate + CO2 (R00268, EC 1.1.1.42). Catalysed by isocitrate dehydrogenase: RSPPHO_01017. Alternatively: Isocitrate + NADP+ <=> 2-Oxoglutarate + CO2 + NADPH + H+ (R00267, EC 1.1.1.42). Catalysed by isocitrate dehydrogenase: RSPPHO_01017.

## Proline biosynthesis, glutamate => proline (module M00015, complete in this genome)
(1) L-Glutamate => L-Glutamyl 5-phosphate. ATP + L-Glutamate <=> ADP + L-Glutamyl 5-phosphate (R00239, EC 2.7.2.11). Catalysed by glutamate 5-kinase: proB (RSPPHO_01892).
(2) L-Glutamyl 5-phosphate => L-Glutamate 5-semialdehyde. L-Glutamate 5-semialdehyde + Orthophosphate + NADP+ <=> L-Glutamyl 5-phosphate + NADPH + H+ (R03313, EC 1.2.1.41). Catalysed by glutamate-5-semialdehyde dehydrogenase: proA (RSPPHO_01893).
(3) L-Glutamate 5-semialdehyde => (S)-1-Pyrroline-5-carboxylate. L-Glutamate 5-semialdehyde <=> (S)-1-Pyrroline-5-carboxylate + H2O (R03314). Non-enzymatic.
(4) (S)-1-Pyrroline-5-carboxylate => L-Proline. L-Proline + NADP+ <=> (S)-1-Pyrroline-5-carboxylate + NADPH + H+ (R01251, EC 1.5.1.2). Catalysed by pyrroline-5-carboxylate reductase: RSPPHO_03104.

## Arginine biosynthesis, ornithine => arginine (module M00844, complete in this genome)
(1) Carbamoyl phosphate + L-Ornithine => L-Citrulline. Carbamoyl phosphate + L-Ornithine <=> Orthophosphate + L-Citrulline (R01398, EC 2.1.3.3). Catalysed by ornithine carbamoyltransferase: RSPPHO_03098.
(2) L-Citrulline + L-Aspartate => N-(L-Arginino)succinate. ATP + L-Citrulline + L-Aspartate <=> AMP + Diphosphate + N-(L-Arginino)succinate (R01954, EC 6.3.4.5). Catalysed by argininosuccinate synthase: argG (RSPPHO_02926).
(3) N-(L-Arginino)succinate => L-Arginine + Fumarate. N-(L-Arginino)succinate <=> Fumarate + L-Arginine (R01086, EC 4.3.2.1). Catalysed by argininosuccinate lyase: argH (RSPPHO_02141).

## Cysteine biosynthesis, serine => cysteine (module M00021, complete in this genome)
(1) L-Serine => O-Acetyl-L-serine. L-Serine + Acetyl-CoA <=> O-Acetyl-L-serine + CoA (R00586, EC 2.3.1.30). Catalysed by serine O-acetyltransferase: RSPPHO_01575, RSPPHO_02830.
(2) O-Acetyl-L-serine + Hydrogen sulfide => L-Cysteine. O-Acetyl-L-serine + Hydrogen sulfide <=> L-Cysteine + Acetate (R00897, EC 2.5.1.47). Catalysed by cysteine synthase: RSPPHO_00129.

## Cysteine biosynthesis, homocysteine + serine => cysteine (module M00338, complete in this genome)
(1) L-Serine + L-Homocysteine => L-Cystathionine. L-Serine + L-Homocysteine <=> L-Cystathionine + H2O (R01290, EC 4.2.1.22). Catalysed by cystathionine beta-synthase: RSPPHO_02829.
(2) L-Cystathionine => L-Cysteine. L-Cystathionine + H2O <=> L-Cysteine + Ammonia + 2-Oxobutanoate (R01001, EC 4.4.1.1). Catalysed by cystathionine gamma-lyase: RSPPHO_02828.

## Shikimate pathway, phosphoenolpyruvate + erythrose-4P => chorismate (module M00022, partly present)
(1) Phosphoenolpyruvate + D-Erythrose 4-phosphate => 2-Dehydro-3-deoxy-D-arabino-heptonate 7-phosphate. Phosphoenolpyruvate + D-Erythrose 4-phosphate + H2O <=> 2-Dehydro-3-deoxy-D-arabino-heptonate 7-phosphate + Orthophosphate (R01826, EC 2.5.1.54). Catalysed by 3-deoxy-7-phosphoheptulonate synthase: RSPPHO_00846.
(2) 2-Dehydro-3-deoxy-D-arabino-heptonate 7-phosphate => 3-Dehydroquinate. Reaction R03083.
(3) 3-Dehydroquinate => 3-Dehydroshikimate. 3-Dehydroquinate <=> 3-Dehydroshikimate + H2O (R03084, EC 4.2.1.10). Catalysed by 3-dehydroquinate dehydratase II: RSPPHO_00974.
(4) 3-Dehydroshikimate => Shikimate. Shikimate + NADP+ <=> 3-Dehydroshikimate + NADPH + H+ (R02413, EC 1.1.1.25). Catalysed by shikimate dehydrogenase: aroE (RSPPHO_00924).
(5) Shikimate => Shikimate 3-phosphate. ATP + Shikimate <=> ADP + Shikimate 3-phosphate (R02412, EC 2.7.1.71). Catalysed by shikimate kinase: aroK (RSPPHO_01375).
(6) Shikimate 3-phosphate => 5-O-(1-Carboxyvinyl)-3-phosphoshikimate. Phosphoenolpyruvate + Shikimate 3-phosphate <=> Orthophosphate + 5-O-(1-Carboxyvinyl)-3-phosphoshikimate (R03460, EC 2.5.1.19). Catalysed by 3-phosphoshikimate 1-carboxyvinyltransferase: aroA (RSPPHO_02193).
(7) 5-O-(1-Carboxyvinyl)-3-phosphoshikimate => Chorismate. 5-O-(1-Carboxyvinyl)-3-phosphoshikimate <=> Chorismate + Orthophosphate (R01714, EC 4.2.3.5). Catalysed by chorismate synthase: aroC (RSPPHO_00055).

## Tyrosine biosynthesis, chorismate => HPP => tyrosine (module M00025, partly present)
(1) Chorismate => Prephenate. Reaction R01715 (RSPPHO_02773), as in step 1 of module M00024.
(2) Prephenate => 3-(4-Hydroxyphenyl)pyruvate. Prephenate + NAD+ <=> 3-(4-Hydroxyphenyl)pyruvate + CO2 + NADH + H+ (R01728, EC 1.3.1.12). Catalysed by cyclohexadieny/prephenate dehydrogenase: RSPPHO_02634.
(3) 3-(4-Hydroxyphenyl)pyruvate => L-Tyrosine. L-Tyrosine + 2-Oxoglutarate <=> 3-(4-Hydroxyphenyl)pyruvate + L-Glutamate (R00734, EC 2.6.1.1, 2.6.1.57, 2.6.1.9). Catalysed by aspartate aminotransferase: RSPPHO_01344, RSPPHO_01991; histidinol-phosphate aminotransferase: hisC; aromatic-amino-acid transaminase: RSPPHO_02217.

## Isoleucine biosynthesis, pyruvate => 2-oxobutanoate (module M00535, partly present)
(1) Pyruvate => (R)-2-Methylmalate. Reaction R07399.
(2) (R)-2-Methylmalate => 2-Methylmaleate. (R)-2-Methylmalate <=> 2-Methylmaleate + H2O (R03896, EC 4.2.1.35). Catalysed by 3-isopropylmalate/(R)-2-methylmalate dehydratase large subunit: leuC (RSPPHO_02111); 3-isopropylmalate/(R)-2-methylmalate dehydratase small subunit: leuD (RSPPHO_02108).
(3) 2-Methylmaleate => D-erythro-3-Methylmalate. 2-Methylmaleate + H2O <=> D-erythro-3-Methylmalate (R03898, EC 4.2.1.35). Catalysed by 3-isopropylmalate/(R)-2-methylmalate dehydratase large subunit: leuC; 3-isopropylmalate/(R)-2-methylmalate dehydratase small subunit: leuD.
(4) D-erythro-3-Methylmalate => 2-Oxobutanoate. 2-Oxobutanoate + CO2 + NADH + H+ <=> D-erythro-3-Methylmalate + NAD+ (R00994, EC 1.1.1.85). Catalysed by 3-isopropylmalate dehydrogenase: leuB (RSPPHO_00357).

## Formaldehyde assimilation, ribulose monophosphate pathway (module M00345, partly present)
(1) D-Ribulose 5-phosphate + Formaldehyde <=> D-arabino-Hex-3-ulose 6-phosphate. Reaction R05338.
(2) D-arabino-Hex-3-ulose 6-phosphate <=> D-Fructose 6-phosphate. Reaction R05339.
(3) D-Fructose 6-phosphate <=> D-Fructose 1,6-bisphosphate. ATP + D-Fructose 6-phosphate <=> ADP + D-Fructose 1,6-bisphosphate (R00756, EC 2.7.1.11). Catalysed by ATP-dependent phosphofructokinase / diphosphate-dependent phosphofructokinase: RSPPHO_01001, RSPPHO_02411.
(4) D-Fructose 1,6-bisphosphate <=> D-Glyceraldehyde 3-phosphate. D-Fructose 1,6-bisphosphate <=> Glycerone phosphate + D-Glyceraldehyde 3-phosphate (R01068, EC 4.1.2.13). Catalysed by fructose-bisphosphate aldolase, class II: RSPPHO_01454, cbbA (RSPPHO_03126).

## Further reactions
L-Methionine => S-Adenosyl-L-methionine. Orthophosphate + Diphosphate + S-Adenosyl-L-methionine <=> ATP + L-Methionine + H2O (R00177, EC 2.5.1.6). Catalysed by S-adenosylmethionine synthetase: metK2 (RSPPHO_00187).
S-Adenosyl-L-homocysteine => S-Ribosyl-L-homocysteine. S-Adenosyl-L-homocysteine + H2O <=> S-Ribosyl-L-homocysteine + Adenine (R00194, EC 3.2.2.9). Catalysed by adenosylhomocysteine nucleosidase: RSPPHO_00430.
O-Phospho-L-homoserine => L-Threonine. O-Phospho-L-homoserine + H2O <=> L-Threonine + Orthophosphate (R01466, EC 4.2.3.1). Catalysed by threonine synthase: RSPPHO_00738.
L-Arogenate => L-Phenylalanine. L-Arogenate <=> L-Phenylalanine + H2O + CO2 (R00691, EC 4.2.1.51). Catalysed by prephenate dehydratase: RSPPHO_00849.
D-Ribose 5-phosphate => 5-Phospho-alpha-D-ribose 1-diphosphate. ATP + D-Ribose 5-phosphate <=> AMP + 5-Phospho-alpha-D-ribose 1-diphosphate (R01049, EC 2.7.6.1). Catalysed by ribose-phosphate pyrophosphokinase: RSPPHO_01340.
Pyruvate => Oxaloacetate. ATP + Pyruvate + HCO3- <=> ADP + Orthophosphate + Oxaloacetate (R00344, EC 6.4.1.1). Catalysed by pyruvate carboxylase: RSPPHO_03092.
3-Methyl-2-oxobutanoic acid => alpha-Isopropylmalate. alpha-Isopropylmalate + CoA <=> Acetyl-CoA + 3-Methyl-2-oxobutanoic acid + H2O (R01213, EC 2.3.3.13). Catalysed by 2-isopropylmalate synthase: RSPPHO_01762, RSPPHO_01938, leuA (RSPPHO_03122).
alpha-Isopropylmalate => (2R,3S)-3-Isopropylmalate. (2R,3S)-3-Isopropylmalate <=> alpha-Isopropylmalate (R10170, EC 4.2.1.33). Catalysed by 3-isopropylmalate/(R)-2-methylmalate dehydratase large subunit: leuC; 3-isopropylmalate/(R)-2-methylmalate dehydratase small subunit: leuD.
(2R,3S)-3-Isopropylmalate => 4-Methyl-2-oxopentanoate. (2R,3S)-3-Isopropylmalate + NAD+ <=> 4-Methyl-2-oxopentanoate + CO2 + NADH + H+ (R10052, EC 1.1.1.85). Catalysed by 3-isopropylmalate dehydrogenase: leuB.
L-Aspartate <=> Oxaloacetate. L-Aspartate + 2-Oxoglutarate <=> Oxaloacetate + L-Glutamate (R00355, EC 2.6.1.1). Catalysed by aspartate aminotransferase: RSPPHO_01344, RSPPHO_01991.
L-Aspartate => L-Asparagine. ATP + L-Aspartate + L-Glutamine + H2O <=> AMP + Diphosphate + L-Asparagine + L-Glutamate (R00578, EC 6.3.5.4). Catalysed by asparagine synthase (glutamine-hydrolysing): RSPPHO_02235.
L-Glutamate => L-Glutamine. ATP + L-Glutamate + Ammonia <=> ADP + Orthophosphate + L-Glutamine (R00253, EC 6.3.1.2). Catalysed by glutamine synthetase: puuA (RSPPHO_01856), glnA1 (RSPPHO_02176), RSPPHO_03017, glnA2 (RSPPHO_03033).
L-Glutamine => L-Glutamate. 2 L-Glutamate + NADP+ <=> L-Glutamine + 2-Oxoglutarate + NADPH + H+ (R00114, EC 1.4.1.13). Catalysed by glutamate synthase (NADPH) large chain: RSPPHO_00467; glutamate synthase (NADPH) small chain: RSPPHO_00468.
Glycine <=> L-Serine. 5,10-Methylenetetrahydrofolate + Glycine + H2O <=> Tetrahydrofolate + L-Serine (R00945, EC 2.1.2.1). Catalysed by glycine hydroxymethyltransferase: glyA2 (RSPPHO_02038).
(S)-1-Pyrroline-5-carboxylate => L-Proline. L-Proline + NAD+ <=> (S)-1-Pyrroline-5-carboxylate + NADH + H+ (R01248, EC 1.5.1.2). Catalysed by pyrroline-5-carboxylate reductase: RSPPHO_03104.
O-Phospho-L-serine => L-Cysteine. O-Phospho-L-serine + Hydrogen sulfide <=> L-Cysteine + Orthophosphate (R07274, EC 2.5.1.47). Catalysed by cysteine synthase: RSPPHO_00129.
L-Histidinol => L-Histidine. L-Histidinol + 2 NAD+ + H2O <=> L-Histidine + 2 NADH + 2 H+ (R01158, EC 1.1.1.23). Catalysed by histidinol dehydrogenase: hisD.
L-Leucine <=> 4-Methyl-2-oxopentanoate. L-Leucine + 2-Oxoglutarate <=> 4-Methyl-2-oxopentanoate + L-Glutamate (R01090, EC 2.6.1.42). Catalysed by branched-chain amino acid aminotransferase: RSPPHO_00760, RSPPHO_02087.

## Modules complete in this genome
Valine/isoleucine biosynthesis, pyruvate => valine / 2-oxobutanoate => isoleucine (M00019)
Serine biosynthesis, glycerate-3P => serine (M00020)
Cysteine biosynthesis, serine => cysteine (M00021)
Tryptophan biosynthesis, chorismate => tryptophan (M00023)
Phenylalanine biosynthesis, chorismate => phenylpyruvate => phenylalanine (M00024)
Histidine biosynthesis, PRPP => histidine (M00026)
Ornithine biosynthesis, glutamate => ornithine (M00028)
Tyrosine biosynthesis, chorismate => arogenate => tyrosine (M00040)
Cysteine biosynthesis, homocysteine + serine => cysteine (M00338)
Citrate cycle, first carbon oxidation, oxaloacetate => 2-oxoglutarate (M00010)
Glycolysis, core module involving three-carbon compounds (M00002)
PRPP biosynthesis, ribose-5P => PRPP (M00005)
Pentose phosphate pathway, non-oxidative phase, fructose-6P => ribose-5P (M00007)
Proline biosynthesis, glutamate => proline (M00015)
Lysine biosynthesis, succinyl-DAP pathway, aspartate => lysine (M00016)
Methionine biosynthesis, aspartate => homoserine => methionine (M00017)
Threonine biosynthesis, aspartate => homoserine => threonine (M00018)
Leucine biosynthesis, 2-oxoisovalerate => 2-oxoisocaproate (M00432)
Arginine biosynthesis, ornithine => arginine (M00844)
